Citrate cycle (TCA cycle) in Companilactobacillus farciminis
Subsystem of Lactobacillus farciminis strain CNCM-I-3699-S (Tjmoutinho/Lactobacillus), a genome-scale metabolic model of Companilactobacillus farciminis. It holds 3 reactions and 2 genes.
The model file names no subsystems; reactions are grouped by the subsystem or pathway that their identifiers have in BiGG, VMH, KEGG or MetaCyc, so a group may be only a fragment of its pathway.

1. (S)-malate hydro-lyase (fumarate-forming), EC 4.2.1.2
   L-Malate ⇌ H2O + Fumarate  (cytosol)
   Genes: 1612_._27_._peg_._309

2. 3-Carboxy-1-hydroxypropyl-ThPP:lipoamde, EC 1.2.4.2
   Lipoamide + 3-Carboxy-1-hydroxypropyl-ThPP ⇌ TPP + S-Succinyldihydrolipoamide  (cytosol)
   Genes: 1612_._27_._peg_._1153

3. 2-Oxoglutarate:Thiamin diphosphate 2-oxidoreductase(decarboxylating, EC 1.2.4.2
   2-Oxoglutarate + TPP + H+ → CO2 + 3-Carboxy-1-hydroxypropyl-ThPP  (cytosol)
   Genes: 1612_._27_._peg_._1153

Genes: 1612_._27_._peg_._1153, 1612_._27_._peg_._309